Porphyrin metabolism in an organism or community that the file does not name
Subsystem of Model Exported from COBRA Toolbox (emilpaulitz/PCM), a genome-scale metabolic model of an organism or community that the file does not name. It holds 5 reactions and 10 genes.

reaction | equation | compartment | EC | gene rule | PMID
R00311: protoheme,NADPH---hemoprotein reductase:oxygen oxidoreductase (alpha-methene-oxidizing, hydroxylating) | 3 O2, oxygen + 5 H+, proton + 3 [Reduced NADPH---hemoprotein reductase] + Heme → 3 H2O, water + 3 [Oxidized NADPH---hemoprotein reductase] + Fe2+ + CO + Biliverdin | chloroplast | 1.14.14.18 | At1g58300 or At1g69720 or At2g26670 | -
R03678: (3Z)-phytochromobilin:ferredoxin oxidoreductase | 4 H+, proton + 2 Reduced ferredoxin + Biliverdin → 2 Oxidized ferredoxin + (3Z)-Phytochromobilin | chloroplast | 1.3.7.4 | At3g09150 | -
R11579: protoheme,reduced ferredoxin:oxygen oxidoreductase (alpha-methene-oxidizing, hydroxylating) | 3 O2, oxygen + 8 H+, proton + 6 Reduced ferredoxin + Heme → 3 H2O, water + 6 Oxidized ferredoxin + Fe2+ + CO + Biliverdin | chloroplast | 1.14.15.20 | A0ABD1G529 or A0ABD1G539 or A0ABD1G567 | -
R08921: pheophorbide-a,ferredoxin:oxygen oxidoreductase (biladiene-forming) | O2, oxygen + 2 H+, proton + 2 Reduced ferredoxin + Pheophorbide a → 2 Oxidized ferredoxin + Red chlorophyll catabolite | chloroplast | 1.14.15.17 | At3g44880 | -
R06895: coproporphyrinogen-III:S-adenosyl-L-methionine oxidoreductase(decarboxylating) | 2 S-Adenosylmethionine + Coproporphyrinogen_III → 2 CO2, carbon dioxide + 2 L-Methionine + Protoporphyrinogen_IX + 2 5'-Deoxyadenosine | chloroplast | 1.3.98.3 | Potri.015G090400 or Potri.012G092900 | -